AGORA2 Acinetobacter calcoaceticus TG19585: Tetrahydrobiopterin metabolism
Organism: Acinetobacter calcoaceticus TG19585
3 reactions and 3 genes.

1. 6, 7-Dihydropteridine Reductase, EC 1.5.1.34
   6,7-dihydrobiopterin + proton + Nicotinamide adenine dinucleotide - reduced → Nicotinamide adenine dinucleotide + 5,6,7,8-tetrahydrobiopterin  (cytosol)
   Genes: B789_RS0104110 or B789_RS0101620

2. GTP Cyclohydrolase I, EC 3.5.4.16
   GTP + Water → 7,8-dihydroneopterin 3-triphosphate(4-) + Formate + proton  (cytosol)
   Genes: 1221293.3.501_1.peg

3. NADPH:6, 7-Dihydropteridine Oxidoreductase Ec:1.5.1.34
   6,7-dihydrobiopterin + proton + Nicotinamide adenine dinucleotide phosphate - reduced → Nicotinamide adenine dinucleotide phosphate + 5,6,7,8-tetrahydrobiopterin  (cytosol)
   Genes: B789_RS0101620 or B789_RS0104110